Reactions with no subsystem in Neisseria elongata subsp. glycolytica ATCC 29315 (part 1 of 2)
Subsystem of KBase model GCF_000818035.1, a genome-scale metabolic model of Neisseria elongata subsp. glycolytica ATCC 29315. It holds 202 reactions and 158 genes.

reaction | equation | compartment | EC | gene rule | PMID
FACOAL160(ISO) | ATP + CoA + fa6 -> PPi + AMP + fa6coa | cytosol | 6.2.1.3 | NELON_RS05740 | -
isohexadecanoyl-1-acylglycerol-3-phosphate O-acyltransferase | fa6coa + 1-isohexadecanoyl-sn-glycerol 3-phosphate -> CoA + H+ + 1,2-diisohexadecanoyl-sn-glycerol 3-phosphate | cytosol | 2.3.1.51 | NELON_RS02215 and NELON_RS03070 and NELON_RS04625 and NELON_RS05400 | -
isohexadecanoyl-phosphatidate cytidylyltransferase | CTP + 1,2-diisohexadecanoyl-sn-glycerol 3-phosphate <-> PPi + H+ + CDP-1,2-diisohexadecanoylglycerol | cytosol | 2.7.7.41 | NELON_RS09120 and NELON_RS09195 | -
isohexadecanoyl-CDPdiacylglycerol-serine O-phosphatidyltransferase | L-Serine + CDP-1,2-diisohexadecanoylglycerol -> CMP + 2 H+ + Diisohexadecanoylphosphatidylserine | cytosol | 2.7.8.8 | NELON_RS06690 | -
isohexadecanoyl-phosphatidylserine decarboxylase | 2 H+ + Diisohexadecanoylphosphatidylserine <-> CO2 + Diisohexadecanoylphosphatidylethanolamine | cytosol | 4.1.1.65 | NELON_RS01600 | -
isohexadecanoyl-CDPdiacylglycerol:sn-glycerol-3-phosphate 3-phosphatidyltransferase | Glycerol-3-phosphate + CDP-1,2-diisohexadecanoylglycerol <-> CMP + Diisohexadecanoylphosphatidylglycerophosphate | cytosol | 2.7.8.5 | NELON_RS06210 and NELON_RS02380 | -
isohexadecanoyl-Phosphatidylglycerophosphate phosphohydrolase | H2O + Diisohexadecanoylphosphatidylglycerophosphate -> Phosphate + H+ + Diisohexadecanoylphosphatidylglycerol | cytosol | 3.1.3.27 | NELON_RS00625 | -
isohexadecanoyl-cardiolipin synthase | 2 Diisohexadecanoylphosphatidylglycerol <-> Glycerol + Isohexadecanoylcardiolipin (B. subtilis) | cytosol | - | NELON_RS02390 | -
stearoyl-cardiolipin synthase | 2 Phosphatidylglycerol dioctadecanoyl <-> Glycerol + Stearoylcardiolipin (B. subtilis) | cytosol | - | NELON_RS02390 | -
isoheptadecanoyl-cardiolipin synthase | 2 Diisoheptadecanoylphosphatidylglycerol <-> Glycerol + Isoheptadecanoylcardiolipin (B. subtilis) | cytosol | - | NELON_RS02390 | -
anteisoheptadecanoyl-cardiolipin synthase | 2 Dianteisoheptadecanoylphosphatidylglycerol <-> Glycerol + Anteisoheptadecanoylcardiolipin (B. subtilis) | cytosol | - | NELON_RS02390 | -
myristoyl-cardiolipin synthase | 2 Phosphatidylglycerol ditetradecanoyl <-> Glycerol + Myristoylcardiolipin (B. subtilis) | cytosol | - | NELON_RS02390 | -
isopentadecanoyl-cardiolipin synthase | 2 Diisopentadecanoylphosphatidylglycerol <-> Glycerol + Isopentadecanoylcardiolipin (B. subtilis) | cytosol | - | NELON_RS02390 | -
palmitoyl-cardiolipin synthase | 2 Phosphatidylglycerol dihexadecanoyl <-> Glycerol + Palmitoylcardiolipin (B. subtilis) | cytosol | - | NELON_RS02390 | -
isotetradecanoyl-cardiolipin synthase | 2 Diisotetradecanoylphosphatidylglycerol <-> Glycerol + Isotetradecanoylcardiolipin (B. subtilis) | cytosol | - | NELON_RS02390 | -
anteisopentadecanoyl-cardiolipin synthase | 2 Dianteisopentadecanoylphosphatidylglycerol <-> Glycerol + Anteisopentadecanoylcardiolipin (B. subtilis) | cytosol | - | NELON_RS02390 | -
GramNegativeBiomass auto biomass | 35.5403 H2O + 40.1102 ATP + 0.00309647 NAD + 0.00309647 NADP + 0.00309647 CoA + 0.00309647 FAD + 0.00309647 Pyridoxal phosphate + 0.00309647 S-Adenosyl-L-methionine + 0.219088 L-Glutamate + 0.00309647 Heme + 0.00309647 Mn2+ + 0.50987 Glycine + 0.00309647 Zn2+ + 0.427934 L-Alanine + 0.135407 GTP + 0.285438 L-Lysine + 0.200831 L-Aspartate + 0.00309647 GSH + 0.00309647 Sulfate + 0.246697 L-Arginine + 0.0841036 CTP + 0.219088 L-Glutamine + 0.179456 L-Serine + 0.00309647 TPP + 0.00309647 Cu2+ + 0.127801 L-Methionine + 0.0908319 UTP + 0.00309647 Ca2+ + 0.0472019 L-Tryptophan + 0.154519 L-Phenylalanine + 0.120677 L-Tyrosine + 0.0761465 L-Cysteine + 0.00309647 Tetrahydrofolate + 0.00309647 Cl- + 0.375389 L-Leucine + 0.0146422 dATP + 0.00309647 Putrescine + 0.0792636 L-Histidine + 0.184355 L-Proline + 0.200831 L-Asparagine + 0.00309647 Co2+ + 0.352233 L-Valine + 0.211073 L-Threonine + 0.00309647 Calomide + 0.00309647 10-Formyltetrahydrofolate + 0.00309647 K+ + 0.00309647 Riboflavin + 0.0173977 dGTP + 0.00309647 Mg + 0.00309647 Spermidine + 0.241799 L-Isoleucine + 0.00309647 5-Methyltetrahydrofolate + 0.0173977 dCTP + 0.0146422 TTP + 0.00309647 Siroheme + 0.0250106 Bactoprenyl diphosphate + 0.00309647 Fe2+ + 0.00309647 fe3 + 0.00309647 ACP + 0.00309647 2-Demethylmenaquinone 8 + 0.0250106 core oligosaccharide lipid A + 0.00309647 Menaquinone 8 + 0.010648 phosphatidylethanolamine dioctadecanoyl + 0.010648 Phosphatidylglycerol dioctadecanoyl + 0.00309647 Ubiquinone-8 + 0.0250106 Peptidoglycan polymer (n subunits) + 0.010648 Diisoheptadecanoylphosphatidylethanolamine + 0.010648 Dianteisoheptadecanoylphosphatidylethanolamine + 0.010648 Diisoheptadecanoylphosphatidylglycerol + 0.010648 Dianteisoheptadecanoylphosphatidylglycerol + 0.010648 Stearoylcardiolipin (B. subtilis) + 0.010648 Isoheptadecanoylcardiolipin (B. subtilis) + 0.010648 Anteisoheptadecanoylcardiolipin (B. subtilis) + Protein biosynthesis + DNA replication + RNA transcription -> 40 ADP + 39.9969 Phosphate + 0.484598 PPi + 40 H+ + 0.00309647 Dimethylbenzimidazole + 0.00309647 Cobinamide + Biomass + 0.00309647 apo-ACP + 0.0250106 Peptidoglycan polymer (n-1 subunits) | cytosol | - | - | -
Peptidoglycan subunit synthesis | Undecaprenyl-diphospho-N-acetylmuramoyl--N-acetylglucosamine-L-ala-D-glu-meso-2-6-diaminopimeloyl-D-ala-D-ala + Peptidoglycan polymer (n-1 subunits) <-> Bactoprenyl diphosphate + Peptidoglycan polymer (n subunits) | cytosol | - | NELON_RS09445 | -
isohexadecanoyl-Diacylglycerol kinase | ATP + 1,2-Diisohexadecanoyl-sn-glycerol <-> ADP + 1,2-diisohexadecanoyl-sn-glycerol 3-phosphate | cytosol | 2.7.1.107 | NELON_RS09215 | -
isohexadecanoyl-glycerol-3-phosphate O-acyltransferase | Glycerol-3-phosphate + fa6coa -> CoA + 1-isohexadecanoyl-sn-glycerol 3-phosphate | cytosol | 2.3.1.15 | NELON_RS02485 | -
14-methyl-pentadecanoyl-ACP:[acyl-carrier-protein] transferase | CoA + 2 H+ + 14-methyl-pentadecanoyl-ACP <-> fa6coa + ACP | cytosol | 2.3.1.0 | NELON_RS02500 | -
[Acyl-carrier-protein] acetyltransferase | CoA + Myristoyl-ACP <-> Myristoyl-CoA + ACP | cytosol | - | NELON_RS02500 | -
myristoyl-glycerol-3-phosphate O-acyltransferase | Glycerol-3-phosphate + Myristoyl-CoA -> CoA + 1-tetradecanoyl-sn-glycerol 3-phosphate | cytosol | 2.3.1.15 | NELON_RS02485 | -
myristoyl-1-acylglycerol-3-phosphate O-acyltransferase | H+ + Myristoyl-CoA + 1-tetradecanoyl-sn-glycerol 3-phosphate -> CoA + 1,2-ditetradecanoyl-sn-glycerol 3-phosphate | cytosol | 2.3.1.51 | NELON_RS02215 and NELON_RS03070 and NELON_RS04625 and NELON_RS05400 | -
stearyl-ACP:[acyl-carrier-protein] transferase | CoA + H+ + Octodecanoyl-ACP <-> strcoa + ACP | cytosol | 2.3.1.3 | NELON_RS02500 | -
stearoyl-1-acylglycerol-3-phosphate O-acyltransferase | H+ + strcoa + 1-octadecanoyl-sn-glycerol 3-phosphate -> CoA + 1,2-dioctadecanoyl-sn-glycerol 3-phosphate | cytosol | 2.3.1.51 | NELON_RS02215 and NELON_RS03070 and NELON_RS04625 and NELON_RS05400 | -
13-methyl-tetra-decanoyl-ACP:[acyl-carrier-protein] transferase | CoA + 2 H+ + 13-methyl-tetra-decanoyl-ACP <-> fa3coa + ACP | cytosol | 2.3.1.0 | NELON_RS02500 | -
isopentadecanoyl-glycerol-3-phosphate O-acyltransferase | Glycerol-3-phosphate + fa3coa -> CoA + 1-isopentadecanoyl-sn-glycerol 3-phosphate | cytosol | 2.3.1.15 | NELON_RS02485 | -
isopentadecanoyl-1-acylglycerol-3-phosphate O-acyltransferase | fa3coa + 1-isopentadecanoyl-sn-glycerol 3-phosphate -> CoA + H+ + 1,2-diisopentadecanoyl-sn-glycerol 3-phosphate | cytosol | 2.3.1.51 | NELON_RS02215 and NELON_RS03070 and NELON_RS04625 and NELON_RS05400 | -
isopentadecanoyl-Diacylglycerol kinase | ATP + 1,2-Diisopentadecanoyl-sn-glycerol <-> ADP + 1,2-diisopentadecanoyl-sn-glycerol 3-phosphate | cytosol | 2.7.1.107 | NELON_RS09215 | -
isopentadecanoyl-phosphatidate cytidylyltransferase | CTP + 1,2-diisopentadecanoyl-sn-glycerol 3-phosphate <-> PPi + H+ + CDP-1,2-diisopentadecanoylglycerol | cytosol | 2.7.7.41 | NELON_RS09120 and NELON_RS09195 | -
isopentadecanoyl-CDPdiacylglycerol:sn-glycerol-3-phosphate 3-phosphatidyltransferase | Glycerol-3-phosphate + CDP-1,2-diisopentadecanoylglycerol <-> CMP + Diisopentadecanoylphosphatidylglycerophosphate | cytosol | 2.7.8.5 | NELON_RS06210 and NELON_RS02380 | -
isopentadecanoyl-Phosphatidylglycerophosphate phosphohydrolase | H2O + Diisopentadecanoylphosphatidylglycerophosphate -> Phosphate + H+ + Diisopentadecanoylphosphatidylglycerol | cytosol | 3.1.3.27 | NELON_RS00625 | -
isopentadecanoyl-CDPdiacylglycerol-serine O-phosphatidyltransferase | L-Serine + CDP-1,2-diisopentadecanoylglycerol -> CMP + 2 H+ + Diisopentadecanoylphosphatidylserine | cytosol | 2.7.8.8 | NELON_RS06690 | -
isopentadecanoyl-phosphatidylserine decarboxylase | 2 H+ + Diisopentadecanoylphosphatidylserine <-> CO2 + Diisopentadecanoylphosphatidylethanolamine | cytosol | 4.1.1.65 | NELON_RS01600 | -
2-methylbutanoyl-CoA:[acyl-carrier-protein] transferase | 2-Methylbutyryl-CoA + ACP <-> CoA + H+ + 2-methylbutyryl-ACP | cytosol | 2.3.1.0 | NELON_RS02500 | -
4-methyl-3-oxo-hexanoyl-ACP:malonyl-[acyl-carrier-protein] C-acyltransferase (decarboxylating) | Malonyl-acyl-carrierprotein- + 2-methylbutyryl-ACP -> CO2 + ACP + 4-methyl-3-oxo-hexanoyl-ACP | cytosol | 2.3.1.0 | NELON_RS01590 and NELON_RS02490 | -
2-methylpropionyl-CoA:[acyl-carrier-protein] transferase | Isobutyryl-CoA + ACP <-> CoA + H+ + isobutyryl-ACP | cytosol | 2.3.1.0 | NELON_RS02500 | -
2-methylpropionyl-ACP:malonyl-[acyl-carrier-protein] C-acyltransferase (decarboxylating) | Malonyl-acyl-carrierprotein- + isobutyryl-ACP -> CO2 + ACP + 4-methyl-3-oxo-pentanoyl-ACP | cytosol | 2.3.1.0 | NELON_RS01590 and NELON_RS02490 | -
14-methyl-hexa-decanoyl-ACP:[acyl-carrier-protein] transferase | CoA + 2 H+ + 14-methyl-hexa-decanoyl-ACP <-> fa12coa + ACP | cytosol | 2.3.1.0 | NELON_RS02500 | -
anteisoheptadecanoyl-1-acylglycerol-3-phosphate O-acyltransferase | fa12coa + 1-anteisoheptadecanoyl-sn-glycerol 3-phosphate -> CoA + H+ + 1,2-dianteisoheptadecanoyl-sn-glycerol 3-phosphate | cytosol | 2.3.1.51 | NELON_RS02215 and NELON_RS03070 and NELON_RS04625 and NELON_RS05400 | -
anteisoheptadecanoyl-Diacylglycerol kinase | ATP + 1,2-Dianteisoheptadecanoyl-sn-glycerol <-> ADP + 1,2-dianteisoheptadecanoyl-sn-glycerol 3-phosphate | cytosol | 2.7.1.107 | NELON_RS09215 | -
anteisoheptadecanoyl-phosphatidate cytidylyltransferase | CTP + 1,2-dianteisoheptadecanoyl-sn-glycerol 3-phosphate <-> PPi + H+ + CDP-1,2-dianteisoheptadecanoylglycerol | cytosol | 2.7.7.41 | NELON_RS09120 and NELON_RS09195 | -
anteisoheptadecanoyl-CDPdiacylglycerol-serine O-phosphatidyltransferase | L-Serine + CDP-1,2-dianteisoheptadecanoylglycerol -> CMP + 2 H+ + Dianteisoheptadecanoylphosphatidylserine | cytosol | 2.7.8.8 | NELON_RS06690 | -
anteisoheptadecanoyl-phosphatidylserine decarboxylase | 2 H+ + Dianteisoheptadecanoylphosphatidylserine <-> CO2 + Dianteisoheptadecanoylphosphatidylethanolamine | cytosol | 4.1.1.65 | NELON_RS01600 | -
anteisoheptadecanoyl-CDPdiacylglycerol:sn-glycerol-3-phosphate 3-phosphatidyltransferase | Glycerol-3-phosphate + CDP-1,2-dianteisoheptadecanoylglycerol <-> CMP + Dianteisoheptadecanoylphosphatidylglycerophosphate | cytosol | 2.7.8.5 | NELON_RS06210 and NELON_RS02380 | -
anteisoheptadecanoyl-Phosphatidylglycerophosphate phosphohydrolase | H2O + Dianteisoheptadecanoylphosphatidylglycerophosphate -> Phosphate + H+ + Dianteisoheptadecanoylphosphatidylglycerol | cytosol | 3.1.3.27 | NELON_RS00625 | -
anteisoheptadecanoyl-glycerol-3-phosphate O-acyltransferase | Glycerol-3-phosphate + fa12coa -> CoA + 1-anteisoheptadecanoyl-sn-glycerol 3-phosphate | cytosol | 2.3.1.15 | NELON_RS02485 | -
12-methyl-tetra-decanoyl-ACP:[acyl-carrier-protein] transferase | CoA + 2 H+ + 12-methyl-tetra-decanoyl-ACP <-> fa4coa + ACP | cytosol | 2.3.1.0 | NELON_RS02500 | -
anteisopentadecanoyl-glycerol-3-phosphate O-acyltransferase | Glycerol-3-phosphate + fa4coa -> CoA + 1-anteisopentadecanoyl-sn-glycerol 3-phosphate | cytosol | 2.3.1.15 | NELON_RS02485 | -
anteisopentadecanoyl-1-acylglycerol-3-phosphate O-acyltransferase | fa4coa + 1-anteisopentadecanoyl-sn-glycerol 3-phosphate -> CoA + H+ + 1,2-dianteisopentadecanoyl-sn-glycerol 3-phosphate | cytosol | 2.3.1.51 | NELON_RS02215 and NELON_RS03070 and NELON_RS04625 and NELON_RS05400 | -
anteisopentadecanoyl-phosphatidate cytidylyltransferase | CTP + 1,2-dianteisopentadecanoyl-sn-glycerol 3-phosphate <-> PPi + H+ + CDP-1,2-dianteisopentadecanoylglycerol | cytosol | 2.7.7.41 | NELON_RS09120 and NELON_RS09195 | -
anteisopentadecanoyl-CDPdiacylglycerol-serine O-phosphatidyltransferase | L-Serine + CDP-1,2-dianteisopentadecanoylglycerol -> CMP + 2 H+ + Dianteisopentadecanoylphosphatidylserine | cytosol | 2.7.8.8 | NELON_RS06690 | -
anteisopentadecanoyl-phosphatidylserine decarboxylase | 2 H+ + Dianteisopentadecanoylphosphatidylserine <-> CO2 + Dianteisopentadecanoylphosphatidylethanolamine | cytosol | 4.1.1.65 | NELON_RS01600 | -
anteisopentadecanoyl-CDPdiacylglycerol:sn-glycerol-3-phosphate 3-phosphatidyltransferase | Glycerol-3-phosphate + CDP-1,2-dianteisopentadecanoylglycerol <-> CMP + Dianteisopentadecanoylphosphatidylglycerophosphate | cytosol | 2.7.8.5 | NELON_RS06210 and NELON_RS02380 | -
anteisopentadecanoyl-Phosphatidylglycerophosphate phosphohydrolase | H2O + Dianteisopentadecanoylphosphatidylglycerophosphate -> Phosphate + H+ + Dianteisopentadecanoylphosphatidylglycerol | cytosol | 3.1.3.27 | NELON_RS00625 | -
anteisopentadecanoyl-Diacylglycerol kinase | ATP + 1,2-Dianteisopentadecanoyl-sn-glycerol <-> ADP + 1,2-dianteisopentadecanoyl-sn-glycerol 3-phosphate | cytosol | 2.7.1.107 | NELON_RS09215 | -
12-methyl-tridecanoyl-ACP:[acyl-carrier-protein] transferase | CoA + 2 H+ + 12-methyl-tridecanoyl-ACP <-> fa1coa + ACP | cytosol | 2.3.1.0 | NELON_RS02500 | -
isotetradecanoyl-1-acylglycerol-3-phosphate O-acyltransferase | fa1coa + 1-isotetradecanoyl-sn-glycerol 3-phosphate -> CoA + H+ + 1,2-diisotetradecanoyl-sn-glycerol 3-phosphate | cytosol | 2.3.1.51 | NELON_RS02215 and NELON_RS03070 and NELON_RS04625 and NELON_RS05400 | -
isotetradecanoyl-phosphatidate cytidylyltransferase | CTP + 1,2-diisotetradecanoyl-sn-glycerol 3-phosphate <-> PPi + H+ + CDP-1,2-diisotetradecanoylglycerol | cytosol | 2.7.7.41 | NELON_RS09120 and NELON_RS09195 | -
isotetradecanoyl-CDPdiacylglycerol-serine O-phosphatidyltransferase | L-Serine + CDP-1,2-diisotetradecanoylglycerol -> CMP + 2 H+ + Diisotetradecanoylphosphatidylserine | cytosol | 2.7.8.8 | NELON_RS06690 | -
isotetradecanoyl-phosphatidylserine decarboxylase | 2 H+ + Diisotetradecanoylphosphatidylserine <-> CO2 + Diisotetradecanoylphosphatidylethanolamine | cytosol | 4.1.1.65 | NELON_RS01600 | -
isotetradecanoyl-CDPdiacylglycerol:sn-glycerol-3-phosphate 3-phosphatidyltransferase | Glycerol-3-phosphate + CDP-1,2-diisotetradecanoylglycerol <-> CMP + Diisotetradecanoylphosphatidylglycerophosphate | cytosol | 2.7.8.5 | NELON_RS06210 and NELON_RS02380 | -
isotetradecanoyl-Phosphatidylglycerophosphate phosphohydrolase | H2O + Diisotetradecanoylphosphatidylglycerophosphate -> Phosphate + H+ + Diisotetradecanoylphosphatidylglycerol | cytosol | 3.1.3.27 | NELON_RS00625 | -
isotetradecanoyl-Diacylglycerol kinase | ATP + 1,2-Diisotetradecanoyl-sn-glycerol <-> ADP + 1,2-diisotetradecanoyl-sn-glycerol 3-phosphate | cytosol | 2.7.1.107 | NELON_RS09215 | -
isotetradecanoyl-glycerol-3-phosphate O-acyltransferase | Glycerol-3-phosphate + fa1coa -> CoA + 1-isotetradecanoyl-sn-glycerol 3-phosphate | cytosol | 2.3.1.15 | NELON_RS02485 | -
15-methyl-hexa-decanoyl-ACP:[acyl-carrier-protein] transferase | CoA + 2 H+ + 15-methyl-hexa-decanoyl-ACP <-> fa11coa + ACP | cytosol | 2.3.1.0 | NELON_RS02500 | -
isoheptadecanoyl-glycerol-3-phosphate O-acyltransferase | Glycerol-3-phosphate + fa11coa -> CoA + 1-isoheptadecanoyl-sn-glycerol 3-phosphate | cytosol | 2.3.1.15 | NELON_RS02485 | -
isoheptadecanoyl-1-acylglycerol-3-phosphate O-acyltransferase | fa11coa + 1-isoheptadecanoyl-sn-glycerol 3-phosphate -> CoA + H+ + 1,2-diisoheptadecanoyl-sn-glycerol 3-phosphate | cytosol | 2.3.1.51 | NELON_RS02215 and NELON_RS03070 and NELON_RS04625 and NELON_RS05400 | -
isoheptadecanoyl-Diacylglycerol kinase | ATP + 1,2-Diisoheptadecanoyl-sn-glycerol <-> ADP + 1,2-diisoheptadecanoyl-sn-glycerol 3-phosphate | cytosol | 2.7.1.107 | NELON_RS09215 | -
isoheptadecanoyl-phosphatidate cytidylyltransferase | CTP + 1,2-diisoheptadecanoyl-sn-glycerol 3-phosphate <-> PPi + H+ + CDP-1,2-diisoheptadecanoylglycerol | cytosol | 2.7.7.41 | NELON_RS09120 and NELON_RS09195 | -
isoheptadecanoyl-CDPdiacylglycerol-serine O-phosphatidyltransferase | L-Serine + CDP-1,2-diisoheptadecanoylglycerol -> CMP + 2 H+ + Diisoheptadecanoylphosphatidylserine | cytosol | 2.7.8.8 | NELON_RS06690 | -
isoheptadecanoyl-phosphatidylserine decarboxylase | 2 H+ + Diisoheptadecanoylphosphatidylserine <-> CO2 + Diisoheptadecanoylphosphatidylethanolamine | cytosol | 4.1.1.65 | NELON_RS01600 | -
isoheptadecanoyl-CDPdiacylglycerol:sn-glycerol-3-phosphate 3-phosphatidyltransferase | Glycerol-3-phosphate + CDP-1,2-diisoheptadecanoylglycerol <-> CMP + Diisoheptadecanoylphosphatidylglycerophosphate | cytosol | 2.7.8.5 | NELON_RS06210 and NELON_RS02380 | -
isoheptadecanoyl-Phosphatidylglycerophosphate phosphohydrolase | H2O + Diisoheptadecanoylphosphatidylglycerophosphate -> Phosphate + H+ + Diisoheptadecanoylphosphatidylglycerol | cytosol | 3.1.3.27 | NELON_RS00625 | -
3-methylbutanoyl-CoA:[acyl-carrier-protein] transferase | Isovaleryl-CoA + ACP <-> CoA + H+ + isovaleryl-ACP | cytosol | 2.3.1.0 | NELON_RS02500 | -
3-methylbutanoyl-ACP:malonyl-[acyl-carrier-protein] C-acyltransferase (decarboxylating) | Malonyl-acyl-carrierprotein- + isovaleryl-ACP -> CO2 + ACP + 5-methyl-3-oxo-hexanoyl-ACP | cytosol | 2.3.1.0 | NELON_RS01590 and NELON_RS02490 | -
5-methyl-3-oxo-hexanoyl-ACP:NADP+ oxidoreductase | NADPH + H+ + 5-methyl-3-oxo-hexanoyl-ACP <-> NADP + 5-methyl-3-hydroxy-hexanoyl-ACP | cytosol | 1.1.1.0 | NELON_RS04450 | -
5-methyl-3-hydroxy-hexanoyl-ACP hydro-lyase | 5-methyl-3-hydroxy-hexanoyl-ACP -> H2O + 5-methyl-trans-hex-2-enoyl-ACP | cytosol | 4.2.1.0 | - | -
5-methyl-trans-hex-2-enoyl-ACP:NAD+ oxidoreductase (A-specific) | NADH + H+ + 5-methyl-trans-hex-2-enoyl-ACP -> NAD + 5-methyl-hexanoyl-ACP | cytosol | 1.3.1.0 | NELON_RS09975 | -
5-methyl-hexanoyl-ACP:malonyl-[acyl-carrier-protein] C-acyltransferase (decarboxylating) | Malonyl-acyl-carrierprotein- + 5-methyl-hexanoyl-ACP -> CO2 + ACP + 7-methyl-3-oxo-octanoyl-ACP | cytosol | 2.3.1.0 | NELON_RS01590 and NELON_RS02490 | -
7-methyl-3-oxo-octanoyl-ACP:NADP+ oxidoreductase | NADPH + H+ + 7-methyl-3-oxo-octanoyl-ACP <-> NADP + 7-methyl-3-hydroxy-octanoyl-ACP | cytosol | 1.1.1.0 | NELON_RS04450 | -
7-methyl-3-hydroxy-octanoyl-ACP hydro-lyase | 7-methyl-3-hydroxy-octanoyl-ACP -> H2O + 7-methyl-trans-oct-2-enoyl-ACP | cytosol | 4.2.1.0 | - | -
7-methyl-trans-oct-2-enoyl-ACP:NAD+ oxidoreductase (A-specific) | NADH + H+ + 7-methyl-trans-oct-2-enoyl-ACP -> NAD + 7-methyl-octanoyl-ACP | cytosol | 1.3.1.0 | NELON_RS09975 | -
7-methyl-octanoyl-ACP:malonyl-[acyl-carrier-protein] C-acyltransferase (decarboxylating) | Malonyl-acyl-carrierprotein- + 7-methyl-octanoyl-ACP -> CO2 + ACP + 9-methyl-3-oxo-decanoyl-ACP | cytosol | 2.3.1.0 | NELON_RS01590 and NELON_RS02490 | -
9-methyl-3-oxo-decanoyl-ACP:NADP+ oxidoreductase | NADPH + H+ + 9-methyl-3-oxo-decanoyl-ACP <-> NADP + 9-methyl-3-hydroxy-decanoyl-ACP | cytosol | 1.1.1.0 | NELON_RS04450 | -
9-methyl-3-hydroxy-decanoyl-ACP hydro-lyase | 9-methyl-3-hydroxy-decanoyl-ACP -> H2O + 9-methyl-trans-dec-2-enoyl-ACP | cytosol | 4.2.1.0 | - | -
9-methyl-trans-dec-2-enoyl-ACP:NAD+ oxidoreductase (A-specific) | NADH + H+ + 9-methyl-trans-dec-2-enoyl-ACP -> NAD + 9-methyl-decanoyl-ACP | cytosol | 1.3.1.0 | NELON_RS09975 | -
9-methyl-decanoyl-ACP:malonyl-[acyl-carrier-protein] C-acyltransferase (decarboxylating) | Malonyl-acyl-carrierprotein- + 9-methyl-decanoyl-ACP -> CO2 + ACP + 11-methyl-3-oxo-dodecanoyl-ACP | cytosol | 2.3.1.0 | NELON_RS01590 and NELON_RS02490 | -
11-methyl-3-oxo-dodecanoyl-ACP:NADP+ oxidoreductase | NADPH + H+ + 11-methyl-3-oxo-dodecanoyl-ACP <-> NADP + 11-methyl-3-hydroxy-dodecanoyl-ACP | cytosol | 1.1.1.0 | NELON_RS04450 | -
11-methyl-3-hydroxy-dodecanoyl-ACP hydro-lyase | 11-methyl-3-hydroxy-dodecanoyl-ACP -> H2O + 11-methyl-trans-dodec-2-enoyl-ACP | cytosol | 4.2.1.0 | - | -